# Toluene degradation - Rhizobium sp. K102
KEGG pathway rhik00623
Organism: Rhizobium sp. K102 (Prokaryotes > Bacteria > Alphaproteobacteria > Rhizobium)
Derived from the reference map by orthology, which does not show that the pathway is active here.
Only part of this genome's gene assignments is listed here.
Class: Metabolism > Xenobiotics biodegradation and metabolism

## Reactions
- 4-Methylcatechol => 3-Methyl-cis,cis-hexadienedioate. 4-Methylcatechol + Oxygen <=> 3-Methyl-cis,cis-hexadienedioate (R05299, EC 1.13.11.1). Catalysed by catechol 1,2-dioxygenase: MHI61_13840.
- 3-Chloro-2-methyldienelactone => 3-Chloro-2-methylmaleylacetate. 3-Chloro-2-methyldienelactone + H2O <=> 3-Chloro-2-methylmaleylacetate (R09220, EC 3.1.1.45). Catalysed by carboxymethylenebutenolidase: MHI61_04490.
- 2-Chloro-5-methyl-cis-dienelactone => 2-Chloro-5-methylmaleylacetate. 2-Chloro-5-methyl-cis-dienelactone + H2O <=> 2-Chloro-5-methylmaleylacetate (R09222, EC 3.1.1.45). Catalysed by carboxymethylenebutenolidase: MHI61_04490.
